EMBL GEMs Lacticigenium naphtae DSM 19658: Transport, Outer Membrane
Organism: Lacticigenium naphtae DSM 19658
10 reactions and 2 genes.
The model file names no subsystems; reactions are grouped by the subsystem or pathway that their identifiers have in BiGG, VMH, KEGG or MetaCyc, so a group may be only a fragment of its pathway.

1. 1,4-alpha-D-glucan transport via diffusion (extracellular to periplasm) irreversible, EC 2.4.1.161
   1,4-alpha-D-glucan [extracellular space] -> 1,4-alpha-D-glucan [periplasm]

2. 3-methylbutanoic acid transport via diffusion (extracellular to periplasm)
   3-Methylbutanoic acid [extracellular space] <-> 3-Methylbutanoic acid [periplasm]
   Genes: WP_027108804.1

3. 4-Hydroxybenzoate transport (extracellular)
   4-Hydroxybenzoate [extracellular space] <-> 4-Hydroxybenzoate [periplasm]
   Genes: WP_027108804.1

4. Arsenate transporter (extracellular to periplasm)
   Arsenate [extracellular space] <-> Arsenate [periplasm]
   Genes: WP_027108804.1

5. Fe-enterobactin transport via ton system (extracellular)
   Fe-enterobactin [extracellular space] + H+ [periplasm] -> H+ [cytosol] + Fe-enterobactin [periplasm]

6. Guanine transport via diffusion (extracellular to periplasm)
   Guanine [extracellular space] <-> Guanine [periplasm]
   Genes: WP_027108804.1

7. 4-hydroxyphenylacetate transport via diffusion (extracellular to periplasm)
   4-Hydroxyphenylacetate [extracellular space] <-> 4-Hydroxyphenylacetate [periplasm]
   Genes: WP_027108769.1

8. Oxalate:Formate antiporter (extracellular to periplasm)
   Oxalate [extracellular space] <-> Oxalate [periplasm]
   Genes: WP_027108804.1

9. Salmochelin S4 Fe III transport via ton system extracellular
   H+ [periplasm] + Salmochelin-S4-Fe-III [extracellular space] -> H+ [cytosol] + Salmochelin-S4-Fe-III [periplasm]

10. Toluene  outer membrane porin transport
   Toluene [extracellular space] <-> Toluene [periplasm]
   Genes: WP_027108804.1

Genes: WP_027108804.1, WP_027108769.1